Integrated stress response (ISR) signaling pathway - Sinorhizobium meliloti AK83
KEGG pathway smk04156
Organism: Sinorhizobium meliloti AK83 (Prokaryotes > Bacteria > Alphaproteobacteria > Sinorhizobium)
Genes are placed on KEGG's reference pathway by orthology. The organism may not use every step.
Class: Cellular Processes > Cell growth and death

Genes:
  Sinme_4855: Heat shock protein Hsp90 [K04079]
  Sinme_R0037: tRNA-Met [K14230]
  Sinme_R0038: tRNA-Met [K14230]
  Sinme_R0045: tRNA-Met [K14230]
  Sinme_R0048: tRNA-Met [K14230]
  Sinme_R0062: tRNA-Met [K14230]
  Sinme_3509: Chaperone protein dnaK [K04043]
  Sinme_5586: Heat shock protein 70 [K04043]
  Sinme_0501: 60 kDa chaperonin [K04077; EC 5.6.1.7]
  Sinme_0993: 60 kDa chaperonin [K04077; EC 5.6.1.7]
  Sinme_4707: chaperonin GroEL [K04077; EC 5.6.1.7]
  Sinme_5436: 60 kDa chaperonin [K04077; EC 5.6.1.7]
  Sinme_5607: 60 kDa chaperonin [K04077; EC 5.6.1.7]
  Sinme_6248: chaperonin GroEL [K04077; EC 5.6.1.7]
  Sinme_6536: 60 kDa chaperonin [K04077; EC 5.6.1.7]
  Sinme_2714: ChaC family protein [K07232; EC 4.3.2.7]
